Cardiolipin Biosynthesis CL(18:3(9Z,12Z,15Z)/20:4(8Z,11Z,14Z,17Z)/20:5(5Z,8Z,11Z,14Z,17Z)/20:5(5Z,8Z,11Z,14Z,17Z)) (SMP0086595, PW087614)

Organism: Caenorhabditis elegans
Category: Metabolite Pathway / Metabolic

Description:
Cardiolipin (CL) is an important component of the inner mitochondrial membrane where it constitutes about 20% of the total lipid composition. It is essential for the optimal function of numerous enzymes that are involved in mitochondrial energy metabolism (Wikipedia). Cardiolipin biosynthesis occurs mainly in the mitochondria, but there also exists an alternative synthesis route for CDP-diacylglycerol that takes place in the endoplasmic reticulum. This second route may supplement this pathway. All membrane-localized enzymes are coloured dark green in the image. First, dihydroxyacetone phosphate (or glycerone phosphate) from glycolysis is used by the cytosolic enzyme glycerol-3-phosphate dehydrogenase [NAD(+)] to synthesize sn-glycerol 3-phosphate. Second, the mitochondrial outer membrane enzyme glycerol-3-phosphate acyltransferase esterifies an acyl-group to the sn-1 position of sn-glycerol 3-phosphate to form 1-acyl-sn-glycerol 3-phosphate (lysophosphatidic acid or LPA). Third, the enzyme 1-acyl-sn-glycerol-3-phosphate acyltransferase converts LPA into phosphatidic acid (PA or 1,2-diacyl-sn-glycerol 3-phosphate) by esterifying an acyl-group to the sn-2 position of the glycerol backbone. PA is then transferred to the inner mitochondrial membrane to continue cardiolipin synthesis. Fourth, magnesium-dependent phosphatidate cytidylyltransferase catalyzes the conversion of PA into CDP-diacylglycerol. Fifth, CDP-diacylglycerol--glycerol-3-phosphate 3-phosphatidyltransferase synthesizes phosphatidylglycerophosphate (PGP). Sixth, phosphatidylglycerophosphatase and protein-tyrosine phosphatase dephosphorylates PGP to form phosphatidylglycerol (PG). Last, cardiolipin synthase catalyzes the synthesis of cardiolipin by transferring a phosphatidyl group from a second CDP-diacylglycerol to PG.

Steps:
1. NADH + Dihydroxyacetone phosphate + Hydrogen Ion => NAD + Glycerol 3-phosphate; catalysed by Glycerol-3-phosphate dehydrogenase [NAD(+)], cytoplasmic (gpdh-2)
2. alpha-Linolenoyl-CoA + Glycerol 3-phosphate => Coenzyme A + LPA(18:3(9Z,12Z,15Z)/0:0); catalysed by Probable glycerol-3-phosphate acyltransferase, mitochondrial (acl-6)
3. LPA(18:3(9Z,12Z,15Z)/0:0) + Eicosatetraenoyl-CoA => Coenzyme A + PA(18:3(9Z,12Z,15Z)/20:4(8Z,11Z,14Z,17Z)); catalysed by Putative 1-acyl-sn-glycerol-3-phosphate acyltransferase acl-1 (acl-1)
4. Transport: PA(18:3(9Z,12Z,15Z)/20:4(8Z,11Z,14Z,17Z)) [Mitochondrial Outer Membrane] => PA(18:3(9Z,12Z,15Z)/20:4(8Z,11Z,14Z,17Z)) [Mitochondrial Inner Membrane]
5. Cytidine triphosphate + PA(18:3(9Z,12Z,15Z)/20:4(8Z,11Z,14Z,17Z)) => CDP-DG(18:3(9Z,12Z,15Z)/20:4(8Z,11Z,14Z,17Z)) + Pyrophosphate; catalysed by Phosphatidate cytidylyltransferase (cdgs-1); EC 2.7.7.41
6. CDP-DG(18:3(9Z,12Z,15Z)/20:4(8Z,11Z,14Z,17Z)) + Glycerol 3-phosphate => Cytidine monophosphate + PGP(18:3(9Z,12Z,15Z)/20:4(8Z,11Z,14Z,17Z)); catalysed by CDP-diacylglycerol--glycerol-3-phosphate 3-phosphatidyltransferase (pgs-1); EC 2.7.8.5
7. Water + PGP(18:3(9Z,12Z,15Z)/20:4(8Z,11Z,14Z,17Z)) => Phosphate + PG(18:3(9Z,12Z,15Z)/20:4(8Z,11Z,14Z,17Z)); catalysed by Uncharacterized protein (F13D11.3)
8. CDP-DG(20:5(5Z,8Z,11Z,14Z,17Z)/20:5(5Z,8Z,11Z,14Z,17Z)) + PG(18:3(9Z,12Z,15Z)/20:4(8Z,11Z,14Z,17Z)) => CL(18:3(9Z,12Z,15Z)/20:4(8Z,11Z,14Z,17Z)/20:5(5Z,8Z,11Z,14Z,17Z)/20:5(5Z,8Z,11Z,14Z,17Z)) + Cytidine monophosphate; catalysed by Probable cardiolipin synthase (CMP-forming) (crls-1)

Linked pathways:
Glycolysis via Dihydroxyacetone phosphate

Proteins:
Probable glycerol-3-phosphate dehydrogenase 2 (gpdh-2, P34517); Probable cardiolipin synthase (CMP-forming) (crls-1, O01916); Uncharacterized protein (F13D11.3, Q19388); CDP-diacylglycerol--glycerol-3-phosphate 3-phosphatidyltransferase (pgs-1, Q9BL79); Phosphatidate cytidylyltransferase (cdgs-1, P53439); Putative 1-acyl-sn-glycerol-3-phosphate acyltransferase acl-1 (acl-1, Q93841); Probable glycerol-3-phosphate acyltransferase, mitochondrial (acl-6, Q22949)

Metabolites:
CDP-DG(18:3(9Z,12Z,15Z)/20:4(8Z,11Z,14Z,17Z)); CDP-DG(20:5(5Z,8Z,11Z,14Z,17Z)/20:5(5Z,8Z,11Z,14Z,17Z)); CL(18:3(9Z,12Z,15Z)/20:4(8Z,11Z,14Z,17Z)/20:5(5Z,8Z,11Z,14Z,17Z)/20:5(5Z,8Z,11Z,14Z,17Z)); Coenzyme A; Cytidine monophosphate; Cytidine triphosphate; Dihydroxyacetone phosphate; Eicosatetraenoyl-CoA; Glycerol 3-phosphate; Hydrogen Ion; LPA(18:3(9Z,12Z,15Z)/0:0); NAD; NADH; PA(18:3(9Z,12Z,15Z)/20:4(8Z,11Z,14Z,17Z)); PG(18:3(9Z,12Z,15Z)/20:4(8Z,11Z,14Z,17Z)); PGP(18:3(9Z,12Z,15Z)/20:4(8Z,11Z,14Z,17Z)); Phosphate; Pyrophosphate; Water; alpha-Linolenoyl-CoA

References:
PMID 22409430, PMID 28978773, PMID 26121959, PMID 7906398, PMID 9851916, PMID 24449268